Fatty acid synthesis in Helicobacter pylori Aklavik86
Subsystem of AGORA2 Helicobacter pylori Aklavik86, a genome-scale metabolic model of Helicobacter pylori Aklavik86, version 2.01. It holds 99 reactions and 6 genes.
Reactions are grouped by the subsystem they have in other AGORA2 strains.

reaction | equation | compartment | EC | gene rule | PMID
2-methylpropionyl-ACPmalonyl-[acyl-carrier-protein] C-acyltransferase (decarboxylating) | 2-methylpropionyl-ACP,isobutyryl-ACP + proton + Malonyl-[acyl-carrier protein] → 4-methyl-3-oxo-pentanoyl-ACP + acyl carrier protein + Carbon dioxide | cytoplasm | 2.3.1.41 | HPAKL86_RS06075 and HPAKL86_RS04060 | -
4-methyl-3-oxo-pentanoyl-ACPNADP+ oxidoreductase | 4-methyl-3-oxo-pentanoyl-ACP + proton + Nicotinamide adenine dinucleotide phosphate - reduced ⇌ 4-methyl-3-hydroxy-pentanoyl-ACP + Nicotinamide adenine dinucleotide phosphate | cytoplasm | 1.1.1.100 | HPAKL86_RS04070 or HPAKL86_RS03320 | -
3-methylbutanoyl-ACPmalonyl-[acyl-carrier-protein] C-acyltransferase (decarboxylating) | 3-methylbutanoyl-ACP,isovaleryl-ACP + proton + Malonyl-[acyl-carrier protein] → 5-methyl-3-oxo-hexanoyl-ACP + acyl carrier protein + Carbon dioxide | cytoplasm | 2.3.1.41 | HPAKL86_RS04060 and HPAKL86_RS06075 | -
5-methyl-3-oxo-hexanoyl-ACPNADP+ oxidoreductase | 5-methyl-3-oxo-hexanoyl-ACP + proton + Nicotinamide adenine dinucleotide phosphate - reduced ⇌ 5-methyl-3-hydroxy-hexanoyl-ACP + Nicotinamide adenine dinucleotide phosphate | cytoplasm | 1.1.1.100 | HPAKL86_RS03320 or HPAKL86_RS04070 | -
5-methyl-3-hydroxy-hexanoyl-ACP hydro-lyase | 5-methyl-3-hydroxy-hexanoyl-ACP → 5-methyl-trans-hex-2-enoyl-ACP + Water | cytoplasm | 4.2.1.59 | - | -
5-methyl-trans-hex-2-enoyl-ACPNAD+ oxidoreductase (A-specific) | 5-methyl-trans-hex-2-enoyl-ACP + proton + Nicotinamide adenine dinucleotide - reduced → 5-methyl-hexanoyl-ACP + Nicotinamide adenine dinucleotide | cytoplasm | 1.3.1.9 | HPAKL86_RS06125 | -
5-methyl-hexanoyl-ACPmalonyl-[acyl-carrier-protein] C-acyltransferase (decarboxylating) | 5-methyl-hexanoyl-ACP + proton + Malonyl-[acyl-carrier protein] → 7-methyl-3-oxo-octanoyl-ACP + acyl carrier protein + Carbon dioxide | cytoplasm | 2.3.1.41 | HPAKL86_RS04060 and HPAKL86_RS06075 | -
7-methyl-3-oxo-octanoyl-ACPNADP+ oxidoreductase | 7-methyl-3-oxo-octanoyl-ACP + proton + Nicotinamide adenine dinucleotide phosphate - reduced ⇌ 7-methyl-3-hydroxy-octanoyl-ACP + Nicotinamide adenine dinucleotide phosphate | cytoplasm | 1.1.1.100 | HPAKL86_RS04070 or HPAKL86_RS03320 | -
7-methyl-3-hydroxy-octanoyl-ACP hydro-lyase | 7-methyl-3-hydroxy-octanoyl-ACP → 7-methyl-trans-oct-2-enoyl-ACP + Water | cytoplasm | 4.2.1.59 | - | -
7-methyl-trans-oct-2-enoyl-ACPNAD+ oxidoreductase (A-specific) | 7-methyl-trans-oct-2-enoyl-ACP + proton + Nicotinamide adenine dinucleotide - reduced → 7-methyl-octanoyl-ACP + Nicotinamide adenine dinucleotide | cytoplasm | 1.3.1.9 | HPAKL86_RS06125 | -
7-methyl-octanoyl-ACPmalonyl-[acyl-carrier-protein] C-acyltransferase (decarboxylating) | 7-methyl-octanoyl-ACP + proton + Malonyl-[acyl-carrier protein] → 9-methyl-3-oxo-decanoyl-ACP + acyl carrier protein + Carbon dioxide | cytoplasm | 2.3.1.41 | HPAKL86_RS04060 and HPAKL86_RS06075 | -
9-methyl-3-oxo-decanoyl-ACPNADP+ oxidoreductase | 9-methyl-3-oxo-decanoyl-ACP + proton + Nicotinamide adenine dinucleotide phosphate - reduced ⇌ 9-methyl-3-hydroxy-decanoyl-ACP + Nicotinamide adenine dinucleotide phosphate | cytoplasm | 1.1.1.100 | HPAKL86_RS03320 or HPAKL86_RS04070 | -
9-methyl-3-hydroxy-decanoyl-ACP hydro-lyase | 9-methyl-3-hydroxy-decanoyl-ACP → 9-methyl-trans-dec-2-enoyl-ACP + Water | cytoplasm | 4.2.1.59 | - | -
9-methyl-trans-dec-2-enoyl-ACPNAD+ oxidoreductase (A-specific) | 9-methyl-trans-dec-2-enoyl-ACP + proton + Nicotinamide adenine dinucleotide - reduced → 9-methyl-decanoyl-ACP + Nicotinamide adenine dinucleotide | cytoplasm | 1.3.1.9 | HPAKL86_RS06125 | -
9-methyl-decanoyl-ACPmalonyl-[acyl-carrier-protein] C-acyltransferase (decarboxylating) | 9-methyl-decanoyl-ACP + proton + Malonyl-[acyl-carrier protein] → 11-methyl-3-oxo-dodecanoyl-ACP + acyl carrier protein + Carbon dioxide | cytoplasm | 2.3.1.41 | HPAKL86_RS04060 and HPAKL86_RS06075 | -
11-methyl-3-oxo-dodecanoyl-ACPNADP+ oxidoreductase | 11-methyl-3-oxo-dodecanoyl-ACP + proton + Nicotinamide adenine dinucleotide phosphate - reduced ⇌ 11-methyl-3-hydroxy-dodecanoyl-ACP + Nicotinamide adenine dinucleotide phosphate | cytoplasm | 1.1.1.100 | HPAKL86_RS04070 or HPAKL86_RS03320 | -
11-methyl-3-hydroxy-dodecanoyl-ACP hydro-lyase | 11-methyl-3-hydroxy-dodecanoyl-ACP → 11-methyl-trans-dodec-2-enoyl-ACP + Water | cytoplasm | 4.2.1.59 | - | -
11-methyl-trans-dodec-2-enoyl-ACPNAD+ oxidoreductase (A-specific) | 11-methyl-trans-dodec-2-enoyl-ACP + proton + Nicotinamide adenine dinucleotide - reduced → 11-methyl-dodecanoyl-ACP + Nicotinamide adenine dinucleotide | cytoplasm | 1.3.1.9 | HPAKL86_RS06125 | -
11-methyl-dodecanoyl-ACPmalonyl-[acyl-carrier-protein] C-acyltransferase (decarboxylating) | 11-methyl-dodecanoyl-ACP + proton + Malonyl-[acyl-carrier protein] → 13-methyl-3-oxo-tetra-decanoyl-ACP + acyl carrier protein + Carbon dioxide | cytoplasm | 2.3.1.41 | HPAKL86_RS04060 and HPAKL86_RS06075 | -
13-methyl-3-oxo-tetra-decanoyl-ACPNADP+ oxidoreductase | 13-methyl-3-oxo-tetra-decanoyl-ACP + proton + Nicotinamide adenine dinucleotide phosphate - reduced ⇌ 13-methyl-3-hydroxy-tetra-decanoyl-ACP + Nicotinamide adenine dinucleotide phosphate | cytoplasm | 1.1.1.100 | HPAKL86_RS03320 or HPAKL86_RS04070 | -
13-methyl-3-hydroxy-tetra-decanoyl-ACP hydro-lyase | 13-methyl-3-hydroxy-tetra-decanoyl-ACP → 13-methyl-trans-tetra-dec-2-enoyl-ACP + Water | cytoplasm | 4.2.1.59 | - | -
13-methyl-trans-tetra-dec-2-enoyl-ACPNAD+ oxidoreductase (A-specific) | 13-methyl-trans-tetra-dec-2-enoyl-ACP + proton + Nicotinamide adenine dinucleotide - reduced → 13-methyl-tetra-decanoyl-ACP + Nicotinamide adenine dinucleotide | cytoplasm | 1.3.1.9 | HPAKL86_RS06125 | -
13-methyl-tetra-decanoyl-ACPmalonyl-[acyl-carrier-protein] C-acyltransferase (decarboxylating) | 13-methyl-tetra-decanoyl-ACP + proton + Malonyl-[acyl-carrier protein] → 15-methyl-3-oxo-hexa-decanoyl-ACP + acyl carrier protein + Carbon dioxide | cytoplasm | 2.3.1.41 | HPAKL86_RS06075 and HPAKL86_RS04060 | -
15-methyl-3-oxo-hexa-decanoyl-ACPNADP+ oxidoreductase | 15-methyl-3-oxo-hexa-decanoyl-ACP + proton + Nicotinamide adenine dinucleotide phosphate - reduced ⇌ 15-methyl-3-hydroxy-hexa-decanoyl-ACP + Nicotinamide adenine dinucleotide phosphate | cytoplasm | 1.1.1.100 | HPAKL86_RS04070 or HPAKL86_RS03320 | -
15-methyl-3-hydroxy-hexa-decanoyl-ACP hydro-lyase | 15-methyl-3-hydroxy-hexa-decanoyl-ACP → 15-methyl-trans-hexa-dec-2-enoyl-ACP + Water | cytoplasm | 4.2.1.59 | - | -
15-methyl-trans-hexa-dec-2-enoyl-ACPNAD+ oxidoreductase (A-specific) | 15-methyl-trans-hexa-dec-2-enoyl-ACP + proton + Nicotinamide adenine dinucleotide - reduced → 15-methyl-hexa-decanoyl-ACP + Nicotinamide adenine dinucleotide | cytoplasm | 1.3.1.9 | HPAKL86_RS06125 | -
4-methyl-3-oxo-hexanoyl-ACPmalonyl-[acyl-carrier-protein] C-acyltransferase (decarboxylating) | 2-methylbutanoyl-ACP,2-methylbutyryl-ACP + proton + Malonyl-[acyl-carrier protein] → 4-methyl-3-oxo-hexanoyl-ACP + acyl carrier protein + Carbon dioxide | cytoplasm | 2.3.1.41 | HPAKL86_RS06075 and HPAKL86_RS04060 | -
4-methyl-3-oxo-hexanoyl-ACPNADP+ oxidoreductase | 4-methyl-3-oxo-hexanoyl-ACP + proton + Nicotinamide adenine dinucleotide phosphate - reduced ⇌ 4-methyl-3-hydroxy-hexanoyl-ACP + Nicotinamide adenine dinucleotide phosphate | cytoplasm | 1.1.1.100 | HPAKL86_RS04070 or HPAKL86_RS03320 | -
4-methyl-3-hydroxy-hexanoyl-ACP hydro-lyase | 4-methyl-3-hydroxy-hexanoyl-ACP → 4-methyl-trans-hex-2-enoyl-ACP + Water | cytoplasm | 4.2.1.59 | - | -
4-methyl-trans-hex-2-enoyl-ACPNAD+ oxidoreductase (A-specific) | 4-methyl-trans-hex-2-enoyl-ACP + proton + Nicotinamide adenine dinucleotide - reduced → 4-methyl-hexanoyl-ACP + Nicotinamide adenine dinucleotide | cytoplasm | 1.3.1.9 | HPAKL86_RS06125 | -
4-methyl-hexanoyl-ACPmalonyl-[acyl-carrier-protein] C-acyltransferase (decarboxylating) | 4-methyl-hexanoyl-ACP + proton + Malonyl-[acyl-carrier protein] → 6-methyl-3-oxo-octanoyl-ACP + acyl carrier protein + Carbon dioxide | cytoplasm | 2.3.1.41 | HPAKL86_RS06075 and HPAKL86_RS04060 | -
6-methyl-3-oxo-octanoyl-ACPNADP+ oxidoreductase | 6-methyl-3-oxo-octanoyl-ACP + proton + Nicotinamide adenine dinucleotide phosphate - reduced ⇌ 6-methyl-3-hydroxy-octanoyl-ACP + Nicotinamide adenine dinucleotide phosphate | cytoplasm | 1.1.1.100 | HPAKL86_RS03320 or HPAKL86_RS04070 | -
6-methyl-3-hydroxy-octanoyl-ACP hydro-lyase | 6-methyl-3-hydroxy-octanoyl-ACP → 6-methyl-trans-oct-2-enoyl-ACP + Water | cytoplasm | 4.2.1.59 | - | -
6-methyl-trans-oct-2-enoyl-ACPNAD+ oxidoreductase (A-specific) | 6-methyl-trans-oct-2-enoyl-ACP + proton + Nicotinamide adenine dinucleotide - reduced → 6-methyl-octanoyl-ACP + Nicotinamide adenine dinucleotide | cytoplasm | 1.3.1.9 | HPAKL86_RS06125 | -
6-methyl-octanoyl-ACPmalonyl-[acyl-carrier-protein] C-acyltransferase (decarboxylating) | 6-methyl-octanoyl-ACP + proton + Malonyl-[acyl-carrier protein] → 8-methyl-3-oxo-decanoyl-ACP + acyl carrier protein + Carbon dioxide | cytoplasm | 2.3.1.41 | HPAKL86_RS04060 and HPAKL86_RS06075 | -
8-methyl-3-oxo-decanoyl-ACPNADP+ oxidoreductase | 8-methyl-3-oxo-decanoyl-ACP + proton + Nicotinamide adenine dinucleotide phosphate - reduced ⇌ 8-methyl-3-hydroxy-decanoyl-ACP + Nicotinamide adenine dinucleotide phosphate | cytoplasm | 1.1.1.100 | HPAKL86_RS03320 or HPAKL86_RS04070 | -
8-methyl-3-hydroxy-decanoyl-ACP hydro-lyase | 8-methyl-3-hydroxy-decanoyl-ACP → 8-methyl-trans-dec-2-enoyl-ACP + Water | cytoplasm | 4.2.1.59 | - | -
8-methyl-trans-dec-2-enoyl-ACPNAD+ oxidoreductase (A-specific) | 8-methyl-trans-dec-2-enoyl-ACP + proton + Nicotinamide adenine dinucleotide - reduced → 8-methyl-decanoyl-ACP + Nicotinamide adenine dinucleotide | cytoplasm | 1.3.1.9 | HPAKL86_RS06125 | -
8-methyl-decanoyl-ACPmalonyl-[acyl-carrier-protein] C-acyltransferase (decarboxylating) | 8-methyl-decanoyl-ACP + proton + Malonyl-[acyl-carrier protein] → 10-methyl-3-oxo-dodecanoyl-ACP + acyl carrier protein + Carbon dioxide | cytoplasm | 2.3.1.41 | HPAKL86_RS04060 and HPAKL86_RS06075 | -
10-methyl-3-oxo-dodecanoyl-ACPNADP+ oxidoreductase | 10-methyl-3-oxo-dodecanoyl-ACP + proton + Nicotinamide adenine dinucleotide phosphate - reduced ⇌ 10-methyl-3-hydroxy-dodecanoyl-ACP + Nicotinamide adenine dinucleotide phosphate | cytoplasm | 1.1.1.100 | HPAKL86_RS04070 or HPAKL86_RS03320 | -
10-methyl-3-hydroxy-dodecanoyl-ACP hydro-lyase | 10-methyl-3-hydroxy-dodecanoyl-ACP → 10-methyl-trans-dodec-2-enoyl-ACP + Water | cytoplasm | 4.2.1.59 | - | -
10-methyl-trans-dodec-2-enoyl-ACPNAD+ oxidoreductase (A-specific) | 10-methyl-trans-dodec-2-enoyl-ACP + proton + Nicotinamide adenine dinucleotide - reduced → 10-methyl-dodecanoyl-ACP + Nicotinamide adenine dinucleotide | cytoplasm | 1.3.1.9 | HPAKL86_RS06125 | -
10-methyl-dodecanoyl-ACPmalonyl-[acyl-carrier-protein] C-acyltransferase (decarboxylating) | 10-methyl-dodecanoyl-ACP + proton + Malonyl-[acyl-carrier protein] → 12-methyl-3-oxo-tetra-decanoyl-ACP + acyl carrier protein + Carbon dioxide | cytoplasm | 2.3.1.41 | HPAKL86_RS06075 and HPAKL86_RS04060 | -
12-methyl-3-oxo-tetra-decanoyl-ACPNADP+ oxidoreductase | 12-methyl-3-oxo-tetra-decanoyl-ACP + proton + Nicotinamide adenine dinucleotide phosphate - reduced ⇌ 12-methyl-3-hydroxy-tetra-decanoyl-ACP + Nicotinamide adenine dinucleotide phosphate | cytoplasm | 1.1.1.100 | HPAKL86_RS04070 or HPAKL86_RS03320 | -
12-methyl-3-hydroxy-tetra-decanoyl-ACP hydro-lyase | 12-methyl-3-hydroxy-tetra-decanoyl-ACP → 12-methyl-trans-tetra-dec-2-enoyl-ACP + Water | cytoplasm | 4.2.1.59 | - | -
12-methyl-trans-tetra-dec-2-enoyl-ACPNAD+ oxidoreductase (A-specific) | 12-methyl-trans-tetra-dec-2-enoyl-ACP + proton + Nicotinamide adenine dinucleotide - reduced → 12-methyl-tetra-decanoyl-ACP + Nicotinamide adenine dinucleotide | cytoplasm | 1.3.1.9 | HPAKL86_RS06125 | -
12-methyl-tetra-decanoyl-ACPmalonyl-[acyl-carrier-protein] C-acyltransferase (decarboxylating) | 12-methyl-tetra-decanoyl-ACP + proton + Malonyl-[acyl-carrier protein] → 14-methyl-3-oxo-hexa-decanoyl-ACP + acyl carrier protein + Carbon dioxide | cytoplasm | 2.3.1.41 | HPAKL86_RS06075 and HPAKL86_RS04060 | -
14-methyl-3-oxo-hexa-decanoyl-ACPNADP+ oxidoreductase | 14-methyl-3-oxo-hexa-decanoyl-ACP + proton + Nicotinamide adenine dinucleotide phosphate - reduced ⇌ 14-methyl-3-hydroxy-hexa-decanoyl-ACP + Nicotinamide adenine dinucleotide phosphate | cytoplasm | 1.1.1.100 | HPAKL86_RS04070 or HPAKL86_RS03320 | -
14-methyl-3-hydroxy-hexa-decanoyl-ACP hydro-lyase | 14-methyl-3-hydroxy-hexa-decanoyl-ACP → 14-methyl-trans-hexa-dec-2-enoyl-ACP + Water | cytoplasm | 4.2.1.59 | - | -
14-methyl-trans-hexa-dec-2-enoyl-ACPNAD+ oxidoreductase (A-specific) | 14-methyl-trans-hexa-dec-2-enoyl-ACP + proton + Nicotinamide adenine dinucleotide - reduced → 14-methyl-hexa-decanoyl-ACP + Nicotinamide adenine dinucleotide | cytoplasm | 1.3.1.9 | HPAKL86_RS06125 | -
10-methyl-trans-undec-2-enoyl-ACPNAD+ oxidoreductase (A-specific) | 10-methyl-trans-undec-2-enoyl-ACP + proton + Nicotinamide adenine dinucleotide - reduced → 10-methyl-undecanoyl-ACP + Nicotinamide adenine dinucleotide | cytoplasm | 1.3.1.9 | HPAKL86_RS06125 | -
10-methyl-undecanoyl-ACPmalonyl-[acyl-carrier-protein] C-acyltransferase (decarboxylating) | 10-methyl-undecanoyl-ACP + proton + Malonyl-[acyl-carrier protein] → 12-methyl-3-oxo-tridecanoyl-ACP + acyl carrier protein + Carbon dioxide | cytoplasm | 2.3.1.41 | HPAKL86_RS04060 and HPAKL86_RS06075 | -
12-methyl-3-oxo-tridecanoyl-ACPNADP+ oxidoreductase | 12-methyl-3-oxo-tridecanoyl-ACP + proton + Nicotinamide adenine dinucleotide phosphate - reduced ⇌ 12-methyl-3-hydroxy-tridecanoyl-ACP + Nicotinamide adenine dinucleotide phosphate | cytoplasm | 1.1.1.100 | HPAKL86_RS03320 or HPAKL86_RS04070 | -
12-methyl-trans-tridec-2-enoyl-ACPNAD+ oxidoreductase (A-specific) | 12-methyl-trans-tridec-2-enoyl-ACP + proton + Nicotinamide adenine dinucleotide - reduced → 12-methyl-tridecanoyl-ACP + Nicotinamide adenine dinucleotide | cytoplasm | 1.3.1.9 | HPAKL86_RS06125 | -
12-methyl-tridecanoyl-ACPmalonyl-[acyl-carrier-protein] C-acyltransferase (decarboxylating) | 12-methyl-tridecanoyl-ACP + proton + Malonyl-[acyl-carrier protein] → 14-methyl-3-oxo-pentadecanoyl-ACP + acyl carrier protein + Carbon dioxide | cytoplasm | 2.3.1.41 | HPAKL86_RS06075 and HPAKL86_RS04060 | -
14-methyl-3-oxo-pentadecanoyl-ACPNADP+ oxidoreductase | 14-methyl-3-oxo-pentadecanoyl-ACP + proton + Nicotinamide adenine dinucleotide phosphate - reduced ⇌ 14-methyl-3-hydroxy-pentadecanoyl-ACP + Nicotinamide adenine dinucleotide phosphate | cytoplasm | 1.1.1.100 | HPAKL86_RS04070 or HPAKL86_RS03320 | -
14-methyl-trans-pentadec-2-enoyl-ACPNAD+ oxidoreductase (A-specific) | 14-methyl-trans-pentadec-2-enoyl-ACP + proton + Nicotinamide adenine dinucleotide - reduced → 14-methyl-pentadecanoyl-ACP + Nicotinamide adenine dinucleotide | cytoplasm | 1.3.1.9 | HPAKL86_RS06125 | -
4-methyl-trans-pent-2-enoyl-ACPNAD+ oxidoreductase (A-specific) | 4-methyl-trans-pent-2-enoyl-ACP + proton + Nicotinamide adenine dinucleotide - reduced → 4-methyl-pentanoyl-ACP + Nicotinamide adenine dinucleotide | cytoplasm | 1.3.1.9 | HPAKL86_RS06125 | -
4-methyl-pentanoyl-ACPmalonyl-[acyl-carrier-protein] C-acyltransferase (decarboxylating) | 4-methyl-pentanoyl-ACP + proton + Malonyl-[acyl-carrier protein] → 6-methyl-3-oxo-heptanoyl-ACP + acyl carrier protein + Carbon dioxide | cytoplasm | 2.3.1.41 | HPAKL86_RS04060 and HPAKL86_RS06075 | -
6-methyl-3-oxo-heptanoyl-ACPNADP+ oxidoreductase | 6-methyl-3-oxo-heptanoyl-ACP + proton + Nicotinamide adenine dinucleotide phosphate - reduced ⇌ 6-methyl-3-hydroxy-heptanoyl-ACP + Nicotinamide adenine dinucleotide phosphate | cytoplasm | 1.1.1.100 | HPAKL86_RS03320 or HPAKL86_RS04070 | -
6-methyl-trans-hept-2-enoyl-ACPNAD+ oxidoreductase (A-specific) | 6-methyl-trans-hept-2-enoyl-ACP + proton + Nicotinamide adenine dinucleotide - reduced → 6-methyl-heptanoyl-ACP + Nicotinamide adenine dinucleotide | cytoplasm | 1.3.1.9 | HPAKL86_RS06125 | -
6-methyl-heptanoyl-ACPmalonyl-[acyl-carrier-protein] C-acyltransferase (decarboxylating) | 6-methyl-heptanoyl-ACP + proton + Malonyl-[acyl-carrier protein] → 8-methyl-3-oxo-nonanoyl-ACP + acyl carrier protein + Carbon dioxide | cytoplasm | 2.3.1.41 | HPAKL86_RS04060 and HPAKL86_RS06075 | -
8-methyl-3-oxo-nonanoyl-ACPNADP+ oxidoreductase | 8-methyl-3-oxo-nonanoyl-ACP + proton + Nicotinamide adenine dinucleotide phosphate - reduced ⇌ 8-methyl-3-hydroxy-nonanoyl-ACP + Nicotinamide adenine dinucleotide phosphate | cytoplasm | 1.1.1.100 | HPAKL86_RS03320 or HPAKL86_RS04070 | -
8-methyl-trans-non-2-enoyl-ACPNAD+ oxidoreductase (A-specific) | 8-methyl-trans-non-2-enoyl-ACP + proton + Nicotinamide adenine dinucleotide - reduced → 8-methyl-nonanoyl-ACP + Nicotinamide adenine dinucleotide | cytoplasm | 1.3.1.9 | HPAKL86_RS06125 | -
8-methyl-nonanoyl-ACPmalonyl-[acyl-carrier-protein] C-acyltransferase (decarboxylating) | 8-methyl-nonanoyl-ACP + proton + Malonyl-[acyl-carrier protein] → 10-methyl-3-oxo-undecanoyl-ACP + acyl carrier protein + Carbon dioxide | cytoplasm | 2.3.1.41 | HPAKL86_RS06075 and HPAKL86_RS04060 | -
10-methyl-3-oxo-undecanoyl-ACPNADP+ oxidoreductase | 10-methyl-3-oxo-undecanoyl-ACP + proton + Nicotinamide adenine dinucleotide phosphate - reduced ⇌ 10-methyl-3-hydroxy-undecanoyl-ACP + Nicotinamide adenine dinucleotide phosphate | cytoplasm | 1.1.1.100 | HPAKL86_RS03320 or HPAKL86_RS04070 | -
beta-ketoacyl-ACP synthase | Acetyl-ACP + proton + Malonyl-[acyl-carrier protein] → acyl carrier protein + Acetoacetyl-ACP + Carbon dioxide | cytoplasm | 2.3.1.41 | HPAKL86_RS06075 and HPAKL86_RS04060 | -
3-oxoacyl-[acyl-carrier-protein] reductase (n-C4:0) | Acetoacetyl-ACP + proton + Nicotinamide adenine dinucleotide phosphate - reduced ⇌ (3R)-3-Hydroxyacyl-[acyl-carrier protein] + Nicotinamide adenine dinucleotide phosphate | cytoplasm | 1.1.1.100 | HPAKL86_RS03320 or HPAKL86_RS04070 or WP_015087171.1 | -
3-hydroxyacyl-[acyl-carrier-protein] dehydratase (n-C4:0) | (3R)-3-Hydroxyacyl-[acyl-carrier protein] → But-2-enoyl-[acyl-carrier protein] + Water | cytoplasm | 4.2.1.59 | - | -
enoyl-[acyl-carrier-protein] reductase (NADH) (n-C4:0) | But-2-enoyl-[acyl-carrier protein] + proton + Nicotinamide adenine dinucleotide - reduced → Butyryl-ACP (n-C4:0ACP) + Nicotinamide adenine dinucleotide | cytoplasm | 1.3.1.9 | HPAKL86_RS06125 | -
3-oxoacyl-[acyl-carrier-protein] synthase (n-C6:0) | Butyryl-ACP (n-C4:0ACP) + proton + Malonyl-[acyl-carrier protein] → 3-Oxohexanoyl-[acyl-carrier protein] + acyl carrier protein + Carbon dioxide | cytoplasm | 2.3.1.41 | HPAKL86_RS06075 and HPAKL86_RS04060 | -
3-oxoacyl-[acyl-carrier-protein] reductase (n-C6:0) | 3-Oxohexanoyl-[acyl-carrier protein] + proton + Nicotinamide adenine dinucleotide phosphate - reduced ⇌ (R)-3-Hydroxyhexanoyl-[acyl-carrier protein] + Nicotinamide adenine dinucleotide phosphate | cytoplasm | 1.1.1.100 | HPAKL86_RS03320 or HPAKL86_RS04070 or WP_015087171.1 | -
3-hydroxyacyl-[acyl-carrier-protein] dehydratase (n-C6:0) | (R)-3-Hydroxyhexanoyl-[acyl-carrier protein] → Water + trans-Hex-2-enoyl-[acyl-carrier protein] | cytoplasm | 4.2.1.59 | - | -
enoyl-[acyl-carrier-protein] reductase (NADH) (n-C6:0) | proton + Nicotinamide adenine dinucleotide - reduced + trans-Hex-2-enoyl-[acyl-carrier protein] → Hexanoyl-ACP (n-C6:0ACP) + Nicotinamide adenine dinucleotide | cytoplasm | 1.3.1.9 | HPAKL86_RS06125 | -
3-oxoacyl-[acyl-carrier-protein] synthase (n-C8:0) | proton + Hexanoyl-ACP (n-C6:0ACP) + Malonyl-[acyl-carrier protein] → 3-Oxooctanoyl-[acyl-carrier protein] + acyl carrier protein + Carbon dioxide | cytoplasm | 2.3.1.41 | HPAKL86_RS04060 and HPAKL86_RS06075 | -
3-oxoacyl-[acyl-carrier-protein] reductase (n-C8:0) | 3-Oxooctanoyl-[acyl-carrier protein] + proton + Nicotinamide adenine dinucleotide phosphate - reduced ⇌ (R)-3-Hydroxyoctanoyl-[acyl-carrier protein] + Nicotinamide adenine dinucleotide phosphate | cytoplasm | 1.1.1.100 | HPAKL86_RS03320 or HPAKL86_RS04070 or WP_015087171.1 | -
3-hydroxyacyl-[acyl-carrier-protein] dehydratase (n-C8:0) | (R)-3-Hydroxyoctanoyl-[acyl-carrier protein] → Water + trans-Oct-2-enoyl-[acyl-carrier protein] | cytoplasm | 4.2.1.59 | - | -
enoyl-[acyl-carrier-protein] reductase (NADH) (n-C8:0) | proton + Nicotinamide adenine dinucleotide - reduced + trans-Oct-2-enoyl-[acyl-carrier protein] → Nicotinamide adenine dinucleotide + Octanoyl-ACP (n-C8:0ACP) | cytoplasm | 1.3.1.9 | HPAKL86_RS06125 | -
3-oxoacyl-[acyl-carrier-protein] synthase (n-C10:0) | proton + Malonyl-[acyl-carrier protein] + Octanoyl-ACP (n-C8:0ACP) → 3-Oxodecanoyl-[acyl-carrier protein] + acyl carrier protein + Carbon dioxide | cytoplasm | 2.3.1.41 | HPAKL86_RS04060 and HPAKL86_RS06075 | -
3-oxoacyl-[acyl-carrier-protein] reductase (n-C10:0) | 3-Oxodecanoyl-[acyl-carrier protein] + proton + Nicotinamide adenine dinucleotide phosphate - reduced ⇌ (R)-3-Hydroxydecanoyl-[acyl-carrier protein] + Nicotinamide adenine dinucleotide phosphate | cytoplasm | 1.1.1.100 | HPAKL86_RS04070 or HPAKL86_RS03320 or WP_015087171.1 | -
3-hydroxyacyl-[acyl-carrier-protein] dehydratase (n-C10:0) | (R)-3-Hydroxydecanoyl-[acyl-carrier protein] → Water + trans-Dec-2-enoyl-[acyl-carrier protein] | cytoplasm | 4.2.1.59 | - | -
enoyl-[acyl-carrier-protein] reductase (NADH) (n-C10:0) | proton + Nicotinamide adenine dinucleotide - reduced + trans-Dec-2-enoyl-[acyl-carrier protein] → Decanoyl-ACP (n-C10:0ACP) + Nicotinamide adenine dinucleotide | cytoplasm | 1.3.1.9 | HPAKL86_RS06125 | -
3-oxoacyl-[acyl-carrier-protein] synthase (n-C12:0) | Decanoyl-ACP (n-C10:0ACP) + proton + Malonyl-[acyl-carrier protein] → 3-Oxododecanoyl-[acyl-carrier protein] + acyl carrier protein + Carbon dioxide | cytoplasm | 2.3.1.41 | HPAKL86_RS06075 and HPAKL86_RS04060 | -
3-oxoacyl-[acyl-carrier-protein] reductase (n-C12:0) | 3-Oxododecanoyl-[acyl-carrier protein] + proton + Nicotinamide adenine dinucleotide phosphate - reduced ⇌ (R)-3-Hydroxydodecanoyl-[acyl-carrier protein] + Nicotinamide adenine dinucleotide phosphate | cytoplasm | 1.1.1.100 | HPAKL86_RS04070 or HPAKL86_RS03320 or WP_015087171.1 | -
3-hydroxyacyl-[acyl-carrier-protein] dehydratase (n-C12:0) | (R)-3-Hydroxydodecanoyl-[acyl-carrier protein] → Water + trans-Dodec-2-enoyl-[acyl-carrier protein] | cytoplasm | 4.2.1.59 | - | -
enoyl-[acyl-carrier-protein] reductase (NADH) (n-C12:0) | proton + Nicotinamide adenine dinucleotide - reduced + trans-Dodec-2-enoyl-[acyl-carrier protein] → Dodecanoyl-ACP (n-C12:0ACP) + Nicotinamide adenine dinucleotide | cytoplasm | 1.3.1.9 | HPAKL86_RS06125 | -
3-oxoacyl-[acyl-carrier-protein] synthase (n-C14:0) | Dodecanoyl-ACP (n-C12:0ACP) + proton + Malonyl-[acyl-carrier protein] → 3-Oxotetradecanoyl-[acyl-carrier protein] + acyl carrier protein + Carbon dioxide | cytoplasm | 2.3.1.41 | HPAKL86_RS06075 and HPAKL86_RS04060 | -
3-oxoacyl-[acyl-carrier-protein] reductase (n-C14:0) | 3-Oxotetradecanoyl-[acyl-carrier protein] + proton + Nicotinamide adenine dinucleotide phosphate - reduced ⇌ (R)-3-Hydroxytetradecanoyl-[acyl-carrier protein] + Nicotinamide adenine dinucleotide phosphate | cytoplasm | 1.1.1.100 | HPAKL86_RS04070 or HPAKL86_RS03320 or WP_015087171.1 | -
3-hydroxyacyl-[acyl-carrier-protein] dehydratase (n-C14:0) | (R)-3-Hydroxytetradecanoyl-[acyl-carrier protein] → Water + trans-Tetradec-2-enoyl-[acyl-carrier protein] | cytoplasm | 4.2.1.59 | - | -
enoyl-[acyl-carrier-protein] reductase (NADH) (n-C14:0) | proton + Nicotinamide adenine dinucleotide - reduced + trans-Tetradec-2-enoyl-[acyl-carrier protein] → Myristoyl-ACP (n-C14:0ACP) + Nicotinamide adenine dinucleotide | cytoplasm | 1.3.1.9 | HPAKL86_RS06125 | -
3-oxoacyl-[acyl-carrier-protein] synthase (n-C16:0) | proton + Malonyl-[acyl-carrier protein] + Myristoyl-ACP (n-C14:0ACP) → 3-Oxohexadecanoyl-[acyl-carrier protein] + acyl carrier protein + Carbon dioxide | cytoplasm | 2.3.1.41 | HPAKL86_RS04060 and HPAKL86_RS06075 | -
3-oxoacyl-[acyl-carrier-protein] reductase (n-C16:0) | 3-Oxohexadecanoyl-[acyl-carrier protein] + proton + Nicotinamide adenine dinucleotide phosphate - reduced ⇌ R-3-hydroxypalmitoyl-[acyl-carrier protein] + Nicotinamide adenine dinucleotide phosphate | cytoplasm | 1.1.1.100 | HPAKL86_RS04070 or HPAKL86_RS03320 or WP_015087171.1 | -
3-hydroxyacyl-[acyl-carrier-protein] dehydratase (n-C16:0) | R-3-hydroxypalmitoyl-[acyl-carrier protein] → Water + trans-Hexadec-2-enoyl-[acyl-carrier protein] | cytoplasm | 4.2.1.59 | - | -
enoyl-[acyl-carrier-protein] reductase (NADH) (n-C16:0) | proton + Nicotinamide adenine dinucleotide - reduced + trans-Hexadec-2-enoyl-[acyl-carrier protein] → Nicotinamide adenine dinucleotide + Palmitoyl-ACP (n-C16:0ACP) | cytoplasm | 1.3.1.9 | HPAKL86_RS06125 | -
3-oxoacyl-[acyl-carrier-protein] synthase (n-C18:0) | proton + Malonyl-[acyl-carrier protein] + Palmitoyl-ACP (n-C16:0ACP) → 3-Oxooctadecanoyl-[acyl-carrier protein] + acyl carrier protein + Carbon dioxide | cytoplasm | 2.3.1.41 | HPAKL86_RS06075 and HPAKL86_RS04060 | -
3-oxoacyl-[acyl-carrier-protein] reductase (n-C18:0) | 3-Oxooctadecanoyl-[acyl-carrier protein] + proton + Nicotinamide adenine dinucleotide phosphate - reduced ⇌ (R)-3-Hydroxyoctadecanoyl-[acyl-carrier protein] + Nicotinamide adenine dinucleotide phosphate | cytoplasm | 1.1.1.100 | HPAKL86_RS03320 or HPAKL86_RS04070 | -
3-hydroxyacyl-[acyl-carrier-protein] dehydratase (n-C18:0) | (R)-3-Hydroxyoctadecanoyl-[acyl-carrier protein] → Water + trans-octadec-2-enoyl-[acyl-carrier protein] | cytoplasm | 4.2.1.59 | - | -
enoyl-[acyl-carrier-protein] reductase (NADH) (n-C18:0) | proton + Nicotinamide adenine dinucleotide - reduced + trans-octadec-2-enoyl-[acyl-carrier protein] → Nicotinamide adenine dinucleotide + Octadecanoyl-ACP (n-C18:0ACP) | cytoplasm | 1.3.1.9 | HPAKL86_RS06125 | -
Fatty Acid Synthase Polyunsaturated Fatty Acid Biosynthesis | 3-Oxostearoyl-ACP + proton + Nicotinamide adenine dinucleotide phosphate - reduced → 3-Hydroxystearoyl-ACP + Nicotinamide adenine dinucleotide phosphate | cytoplasm | 2.3.1.85 | WP_015087171.1 | -